One subsystem of Shewanella_baltica_S5_bc05__testmultiplegenomes_RAST_fbamodel_SEED_model (TheMEMOLab/SalmonMicrobialGenomeAtlas_SMGA), a genome-scale metabolic model of Shewanella baltica: 4 reactions and 5 genes.
The model file names no subsystems; reactions are grouped by the subsystem or pathway that their identifiers have in BiGG, VMH, KEGG or MetaCyc, so a group may be only a fragment of its pathway.

1. 3 Oxopropanoate NAD plus oxidoreductase decarboxylating CoA acetylating, EC 1.2.1.18, 1.2.1.27
   NAD + CoA + 3-Oxopropanoate <=> NADH + CO2 + Acetyl-CoA  (cytosol_0)
   Genes: Shewanella_baltica_S5_bc05__testmultiplegenomes.RAST.CDS.1518

2. L-Alanine:3-oxopropanoate aminotransferase, EC 2.6.1.18
   L-Alanine + 3-Oxopropanoate <=> Pyruvate + beta-Alanine  (cytosol_0)
   Genes: Shewanella_baltica_S5_bc05__testmultiplegenomes.RAST.CDS.3341

3. 3 aminopropanal NAD plus oxidoreductase, EC 1.2.1.-, 1.2.1.19, 1.2.1.3
   NADH + 2 H+ + beta-Alanine <=> H2O + NAD + 3-Aminopropanal  (cytosol_0)
   Genes: Shewanella_baltica_S5_bc05__testmultiplegenomes.RAST.CDS.4407 or Shewanella_baltica_S5_bc05__testmultiplegenomes.RAST.CDS.3492

4. Pantoate beta alanine ligase AMP forming, EC 6.3.2.1
   ATP + beta-Alanine + Pantoate => PPi + AMP + 2 H+ + PAN  (cytosol_0)
   Genes: Shewanella_baltica_S5_bc05__testmultiplegenomes.RAST.CDS.3668

Subsystem: beta-Alanine metabolism